Cardiolipin Biosynthesis CL(18:2(9Z,12Z)/18:0/16:0/22:5(7Z,10Z,13Z,16Z,19Z)) (SMP0217227)

Organism: Homo sapiens
Category: Metabolite Pathway / Metabolic

Description
Cardiolipin (CL) is an important component of the inner mitochondrial membrane where it constitutes about 20% of the total lipid composition. It is essential for the optimal function of numerous enzymes that are involved in mitochondrial energy metabolism (Wikipedia). Cardiolipin biosynthesis occurs mainly in the mitochondria, but there also exists an alternative synthesis route for CDP-diacylglycerol that takes place in the endoplasmic reticulum. This second route may supplement this pathway. All membrane-localized enzymes are coloured dark green in the image. First, dihydroxyacetone phosphate (or glycerone phosphate) from glycolysis is used by the cytosolic enzyme glycerol-3-phosphate dehydrogenase [NAD(+)] to synthesize sn-glycerol 3-phosphate. Second, the mitochondrial outer membrane enzyme glycerol-3-phosphate acyltransferase esterifies an acyl-group to the sn-1 position of sn-glycerol 3-phosphate to form 1-acyl-sn-glycerol 3-phosphate (lysophosphatidic acid or LPA). Third, the enzyme 1-acyl-sn-glycerol-3-phosphate acyltransferase converts LPA into phosphatidic acid (PA or 1,2-diacyl-sn-glycerol 3-phosphate) by esterifying an acyl-group to the sn-2 position of the glycerol backbone. PA is then transferred to the inner mitochondrial membrane to continue cardiolipin synthesis. Fourth, magnesium-dependent phosphatidate cytidylyltransferase catalyzes the conversion of PA into CDP-diacylglycerol. Fifth, CDP-diacylglycerol--glycerol-3-phosphate 3-phosphatidyltransferase synthesizes phosphatidylglycerophosphate (PGP). Sixth, phosphatidylglycerophosphatase and protein-tyrosine phosphatase dephosphorylates PGP to form phosphatidylglycerol (PG). Last, cardiolipin synthase catalyzes the synthesis of cardiolipin by transferring a phosphatidyl group from a second CDP-diacylglycerol to PG. It requires a divalent metal cation cofactor.

References
PMID 16678169, PMID 21173190, PMID 22409430, PMID 16460752, PMID 24549054, PMID 7772607, PMID 14702039, PMID 17974005